Transport, Outer Membrane Porin in Escherichia coli str. K-12 substr. MG1655 (part 1 of 2)
Subsystem of eco_living2 (igem2016-uoft-drylab/gol_FBA), a genome-scale metabolic model of Escherichia coli str. K-12 substr. MG1655. It holds 270 reactions and 7 genes.

1. (R)-Propane-1,2-diol transport via diffusion (extracellular to periplasm)
   (R)-Propane-1,2-diol [extracellular] <=> (R)-Propane-1,2-diol [periplasm]
   Genes: phoE [b0241] or ompF [b0929] or ompN [b1377] or ompC [b2215]

2. (S)-Propane-1,2-diol transport via diffusion (extracellular to periplasm)
   (S)-Propane-1,2-diol [extracellular] <=> (S)-Propane-1,2-diol [periplasm]
   Genes: phoE [b0241] or ompF [b0929] or ompN [b1377] or ompC [b2215]

3. 23cAMP transport via diffusion (extracellular to periplasm)
   2',3'-Cyclic AMP [extracellular] <=> 2',3'-Cyclic AMP [periplasm]
   Genes: phoE [b0241] or ompF [b0929] or ompN [b1377] or ompC [b2215]

4. 23cCMP transport via diffusion (extracellular to periplasm)
   2',3'-Cyclic CMP [extracellular] <=> 2',3'-Cyclic CMP [periplasm]
   Genes: phoE [b0241] or ompF [b0929] or ompN [b1377] or ompC [b2215]

5. 23cGMP transport via diffusion (extracellular to periplasm)
   2',3'-Cyclic GMP [extracellular] <=> 2',3'-Cyclic GMP [periplasm]
   Genes: phoE [b0241] or ompF [b0929] or ompN [b1377] or ompC [b2215]

6. 23cUMP transport via diffusion (extracellular to periplasm)
   2',3'-Cyclic UMP [extracellular] <=> 2',3'-Cyclic UMP [periplasm]
   Genes: phoE [b0241] or ompF [b0929] or ompN [b1377] or ompC [b2215]

7. 2,3-diaminopropionate transport via diffusion
   2,3-diaminopropionate [extracellular] <=> 2,3-diaminopropionate [periplasm]
   Genes: phoE [b0241] or ompF [b0929] or ompN [b1377] or ompC [b2215]

8. meso-2,6-Diaminoheptanedioate transport via diffusion (extracellular to periplasm)
   meso-2,6-Diaminoheptanedioate [extracellular] <=> meso-2,6-Diaminoheptanedioate [periplasm]
   Genes: phoE [b0241] or ompF [b0929] or ompN [b1377] or ompC [b2215]

9. dihydroxyphenylacetaldehyde transport via diffusion (extracellular to periplasm)
   3,4-Dihydroxyphenylacetaldehyde [extracellular] <=> 3,4-Dihydroxyphenylacetaldehyde [periplasm]
   Genes: phoE [b0241] or ompF [b0929] or ompN [b1377] or ompC [b2215]

10. 3AMP transport via diffusion (extracellular to periplasm)
   3'-AMP [extracellular] <=> 3'-AMP [periplasm]
   Genes: phoE [b0241] or ompF [b0929] or ompN [b1377] or ompC [b2215]

11. 3CMP transport via diffusion (extracellular to periplasm)
   3'-cmp [extracellular] <=> 3'-cmp [periplasm]
   Genes: phoE [b0241] or ompF [b0929] or ompN [b1377] or ompC [b2215]

12. 3GMP transport via diffusion (extracellular to periplasm)
   3'-GMP [extracellular] <=> 3'-GMP [periplasm]
   Genes: ompF [b0929] or ompN [b1377] or ompC [b2215] or phoE [b0241]

13. 3-hydroxypropionate transport via diffusion (extracellular to periplasm)
   3-Hydroxypropanoate [extracellular] <=> 3-Hydroxypropanoate [periplasm]
   Genes: ompN [b1377] or ompF [b0929] or ompC [b2215] or phoE [b0241]

14. LalaDgluMdap (tripeptide) transport via diffusion (extracellular to periplasm)
   L-alanine-D-glutamate-meso-2,6-diaminoheptanedioate [extracellular] <=> L-alanine-D-glutamate-meso-2,6-diaminoheptanedioate [periplasm]
   Genes: phoE [b0241] or ompF [b0929] or ompN [b1377] or ompC [b2215]

15. 3UMP transport via diffusion (extracellular to periplasm)
   3'-UMP [extracellular] <=> 3'-UMP [periplasm]
   Genes: phoE [b0241] or ompF [b0929] or ompN [b1377] or ompC [b2215]

16. 4-hydroxyphenylacetaldehyde transport via diffusion (extracellular to periplasm)
   4-Hydroxyphenylacetaldehyde [extracellular] <=> 4-Hydroxyphenylacetaldehyde [periplasm]
   Genes: phoE [b0241] or ompF [b0929] or ompN [b1377] or ompC [b2215]

17. LalaDgluMdapDala (pentapeptide) transport via diffusion (extracellular to periplasm)
   L-alanine-D-glutamate-meso-2,6-diaminoheptanedioate-D-alanine [extracellular] <=> L-alanine-D-glutamate-meso-2,6-diaminoheptanedioate-D-alanine [periplasm]
   Genes: phoE [b0241] or ompF [b0929] or ompN [b1377] or ompC [b2215]

18. 5-Dehydro-D-gluconate transport via diffusion (extracellular to periplasm)
   5-Dehydro-D-gluconate [extracellular] <=> 5-Dehydro-D-gluconate [periplasm]
   Genes: phoE [b0241] or ompF [b0929] or ompC [b2215] or ompN [b1377]

19. 5-Methylthio-D-ribose transport via proton diffusion (extracellular to periplasm)
   5-Methylthio-D-ribose [extracellular] <=> 5-Methylthio-D-ribose [periplasm]
   Genes: ompN [b1377] or ompF [b0929] or ompC [b2215] or phoE [b0241]

20. 4-aminobutyrate transport via diffusion (extracellular to periplasm)
   4-Aminobutanoate [extracellular] <=> 4-Aminobutanoate [periplasm]
   Genes: phoE [b0241] or ompF [b0929] or ompN [b1377] or ompC [b2215]

21. acetoacetate transport via diffusion (extracellular to periplasm)
   Acetoacetate [extracellular] <=> Acetoacetate [periplasm]
   Genes: phoE [b0241] or ompF [b0929] or ompN [b1377] or ompC [b2215]

22. acetaldehyde transport via diffusion (extracellular to periplasm)
   Acetaldehyde [extracellular] <=> Acetaldehyde [periplasm]
   Genes: phoE [b0241] or ompF [b0929] or ompN [b1377] or ompC [b2215]

23. N-acetyl-D-galactosamine 1-phosphate transport via diffusion (extracellular to periplasm)
   N-Acetyl-D-galactosamine 1-phosphate [extracellular] <=> N-Acetyl-D-galactosamine 1-phosphate [periplasm]
   Genes: phoE [b0241] or ompF [b0929] or ompN [b1377] or ompC [b2215]

24. N-acetyl-D-galactosamine transport via diffusion (extracellular to periplasm)
   N-Acetyl-D-galactosamine [extracellular] <=> N-Acetyl-D-galactosamine [periplasm]
   Genes: phoE [b0241] or ompF [b0929] or ompN [b1377] or ompC [b2215]

25. N-acetyl-D-glucosamine 1-phosphate transport via diffusion (extracellular to periplasm)
   N-Acetyl-D-glucosamine 1-phosphate [extracellular] <=> N-Acetyl-D-glucosamine 1-phosphate [periplasm]
   Genes: phoE [b0241] or ompF [b0929] or ompN [b1377] or ompC [b2215]

26. N-Acetyl-D-glucosamine transport via diffusion (extracellular to periplasm)
   N-Acetyl-D-glucosamine [extracellular] <=> N-Acetyl-D-glucosamine [periplasm]
   Genes: phoE [b0241] or ompF [b0929] or ompN [b1377] or ompC [b2215]

27. N-acetyl-D-mannosamine transport via diffusion (extracellular to periplasm)
   N-Acetyl-D-mannosamine [extracellular] <=> N-Acetyl-D-mannosamine [periplasm]
   Genes: phoE [b0241] or ompF [b0929] or ompN [b1377] or ompC [b2215]

28. N-acetylmuramate transport via diffusion (extracellular to periplasm)
   N-Acetylmuramate [extracellular] => N-Acetylmuramate [periplasm]
   Genes: phoE [b0241] or ompF [b0929] or ompN [b1377] or ompC [b2215]

29. O-Acetyl-L-serine transport via diffusion (extracellular to periplasm)
   O-Acetyl-L-serine [extracellular] <=> O-Acetyl-L-serine [periplasm]
   Genes: ompN [b1377] or ompC [b2215] or phoE [b0241] or ompF [b0929]

30. Acetate transport via diffusion (extracellular to periplasm)
   Acetate [extracellular] <=> Acetate [periplasm]
   Genes: phoE [b0241] or ompF [b0929] or ompN [b1377] or ompC [b2215]

31. adenine transport via diffusion (extracellular to periplasm)
   Adenine [extracellular] <=> Adenine [periplasm]
   Genes: phoE [b0241] or ompF [b0929] or ompN [b1377] or ompC [b2215]

32. agmatine transport via diffusion (extracellular to periplasm)
   Agmatine [extracellular] <=> Agmatine [periplasm]
   Genes: phoE [b0241] or ompF [b0929] or ompN [b1377] or ompC [b2215]

33. alpha-ketoglutarate transport via diffusion (extracellular to periplasm)
   2-Oxoglutarate [extracellular] <=> 2-Oxoglutarate [periplasm]
   Genes: phoE [b0241] or ompF [b0929] or ompN [b1377] or ompC [b2215]

34. D-alanyl-D-alanine (DalaDala) transport via diffusion (extracellular to periplasm)
   D-Alanyl-D-alanine [extracellular] <=> D-Alanyl-D-alanine [periplasm]
   Genes: phoE [b0241] or ompF [b0929] or ompN [b1377] or ompC [b2215]

35. L-alanine transport via diffusion (extracellular to periplasm)
   L-Alanine [extracellular] <=> L-Alanine [periplasm]
   Genes: phoE [b0241] or ompF [b0929] or ompN [b1377] or ompC [b2215]

36. allantoin transport via diffusion (extracellular to periplasm)
   Allantoin [extracellular] <=> Allantoin [periplasm]
   Genes: phoE [b0241] or ompF [b0929] or ompN [b1377] or ompC [b2215]

37. Allose transport via diffusion (extracellular to periplasm)
   D-Allose [extracellular] <=> D-Allose [periplasm]
   Genes: phoE [b0241] or ompF [b0929] or ompN [b1377] or ompC [b2215]

38. AMP transport via diffusion (extracellular to periplasm)
   AMP [extracellular] <=> AMP [periplasm]
   Genes: ompC [b2215] or ompF [b0929] or ompN [b1377] or phoE [b0241]

39. GlcNAc-anhMurNAc transport via diffusion (extracellular to periplasm)
   N-Acetyl-D-glucosamine(anhydrous)N-Acetylmuramic acid [extracellular] <=> N-Acetyl-D-glucosamine(anhydrous)N-Acetylmuramic acid [periplasm]
   Genes: phoE [b0241] or ompF [b0929] or ompN [b1377] or ompC [b2215]

40. arbutin transport via diffusion (extracellular to periplasm)
   Arbutin [extracellular] => Arbutin [periplasm]
   Genes: ompC [b2215] or ompN [b1377] or phoE [b0241] or ompF [b0929]

41. L-arabinose transport via diffusion (extracellular to periplasm)
   L-Arabinose [extracellular] <=> L-Arabinose [periplasm]
   Genes: phoE [b0241] or ompF [b0929] or ompN [b1377] or ompC [b2215]

42. L-arginine transport via diffusion (extracellular to periplasm)
   L-Arginine [extracellular] <=> L-Arginine [periplasm]
   Genes: phoE [b0241] or ompF [b0929] or ompN [b1377] or ompC [b2215]

43. L-ascorbate transport via diffusion (extracellular to periplasm)
   L-Ascorbate [extracellular] <=> L-Ascorbate [periplasm]
   Genes: phoE [b0241] or ompF [b0929] or ompN [b1377] or ompC [b2215]

44. L-asparagine transport via diffusion (extracellular to periplasm)
   L-Asparagine [extracellular] <=> L-Asparagine [periplasm]
   Genes: phoE [b0241] or ompF [b0929] or ompN [b1377] or ompC [b2215]

45. arsenite transport via diffusion (extracellular to periplasm)
   arsenite [extracellular] <=> arsenite [periplasm]
   Genes: phoE [b0241] or ompF [b0929] or ompN [b1377] or ompC [b2215]

46. L-aspartate transport via diffusion (extracellular to periplasm)
   L-Aspartate [extracellular] <=> L-Aspartate [periplasm]
   Genes: phoE [b0241] or ompF [b0929] or ompN [b1377] or ompC [b2215]

47. beta-alanine transport via diffusion (extracellular to periplasm)
   beta-Alanine [extracellular] <=> beta-Alanine [periplasm]
   Genes: phoE [b0241] or ompF [b0929] or ompN [b1377] or ompC [b2215]

48. Biotin transport via diffusion (extracellular to periplasm)
   Biotin [extracellular] <=> Biotin [periplasm]
   Genes: ompC [b2215] or ompN [b1377] or phoE [b0241] or ompF [b0929]

49. butanesulfonate transport via diffusion (extracellular to periplasm)
   butanesulfonate [extracellular] <=> butanesulfonate [periplasm]
   Genes: phoE [b0241] or ompF [b0929] or ompN [b1377] or ompC [b2215]

50. Butyrate transport via diffusion (extracellular to periplasm)
   Butyrate (n-C4:0) [extracellular] <=> Butyrate (n-C4:0) [periplasm]
   Genes: phoE [b0241] or ompF [b0929] or ompN [b1377] or ompC [b2215]

51. calcium (Ca+2) transport via diffusion (extracellular to periplasm), EC 3.6.3.8
   Calcium [extracellular] <=> Calcium [periplasm]
   Genes: phoE [b0241] or ompF [b0929] or ompN [b1377] or ompC [b2215]

52. cadmium (Cd+2) transport via diffusion (extracellular to periplasm)
   Cadmium [extracellular] <=> Cadmium [periplasm]
   Genes: phoE [b0241] or ompF [b0929] or ompN [b1377] or ompC [b2215]

53. L-Cysteinylglycine transport via diffusion (extracellular to periplasm)
   Cys-Gly [extracellular] <=> Cys-Gly [periplasm]
   Genes: phoE [b0241] or ompF [b0929] or ompN [b1377] or ompC [b2215]

54. choline transport via diffusion (extracellular to periplasm)
   Choline [extracellular] <=> Choline [periplasm]
   Genes: phoE [b0241] or ompF [b0929] or ompN [b1377] or ompC [b2215]

55. chitobiose transport via diffusion (extracellular to periplasm)
   N,N'-diacetylchitobiose [extracellular] <=> N,N'-diacetylchitobiose [periplasm]
   Genes: ompC [b2215] or ompF [b0929] or ompN [b1377] or phoE [b0241]

56. citrate transport via diffusion (extracellular to periplasm)
   Citrate [extracellular] <=> Citrate [periplasm]
   Genes: phoE [b0241] or ompF [b0929] or ompN [b1377] or ompC [b2215]

57. chloride (Cl-1) transport via diffusion (extracellular to periplasm)
   Chloride [extracellular] <=> Chloride [periplasm]
   Genes: phoE [b0241] or ompF [b0929] or ompN [b1377] or ompC [b2215]

58. CMP transport via diffusion (extracellular to periplasm)
   CMP [extracellular] <=> CMP [periplasm]
   Genes: phoE [b0241] or ompF [b0929] or ompN [b1377] or ompC [b2215]

59. Chloramphenicol transport via diffusion (extracellular to periplasm)
   Chloramphenicol [extracellular] <=> Chloramphenicol [periplasm]
   Genes: ompN [b1377] or ompC [b2215] or ompF [b0929] or phoE [b0241]

60. CO2 transport via diffusion (extracellular to periplasm)
   CO2 [extracellular] <=> CO2 [periplasm]
   Genes: phoE [b0241] or ompF [b0929] or ompN [b1377] or ompC [b2215]

61. cobalt (Co+2) transport via diffusion (extracellular to periplasm)
   Co2+ [extracellular] <=> Co2+ [periplasm]
   Genes: phoE [b0241] or ompF [b0929] or ompN [b1377] or ompC [b2215]

62. D-carnitine transport via diffusion (extracellular to periplasm)
   D-Carnitine [extracellular] <=> D-Carnitine [periplasm]
   Genes: ompN [b1377] or ompC [b2215] or ompF [b0929] or phoE [b0241]

63. L-carnitine transport via diffusion (extracellular to periplasm)
   L-Carnitine [extracellular] <=> L-Carnitine [periplasm]
   Genes: phoE [b0241] or ompF [b0929] or ompN [b1377] or ompC [b2215]

64. cytosine transport via diffusion (extracellular to periplasm)
   Cytosine [extracellular] <=> Cytosine [periplasm]
   Genes: phoE [b0241] or ompF [b0929] or ompN [b1377] or ompC [b2215]

65. copper (Cu+2) transport via diffusion (extracellular to periplasm)
   Cu2+ [extracellular] <=> Cu2+ [periplasm]
   Genes: ompC [b2215] or phoE [b0241] or ompF [b0929] or ompN [b1377]

66. copper (Cu+1) transport via diffusion (extracellular to periplasm)
   Cu+ [extracellular] <=> Cu+ [periplasm]
   Genes: phoE [b0241] or ompF [b0929] or ompN [b1377] or ompC [b2215]

67. Cyanide transport via diffusion (extracellular to periplasm)
   Hydrogen cyanide [extracellular] <=> Hydrogen cyanide [periplasm]
   Genes: phoE [b0241] or ompF [b0929] or ompN [b1377] or ompC [b2215]

68. Cyanate transport via diffusion (extracellular to periplasm)
   Cyanate [extracellular] <=> Cyanate [periplasm]
   Genes: phoE [b0241] or ompF [b0929] or ompN [b1377] or ompC [b2215]

69. D-cysteine transport via diffusion (extracellular to periplasm)
   D-Cysteine [extracellular] <=> D-Cysteine [periplasm]
   Genes: phoE [b0241] or ompF [b0929] or ompN [b1377] or ompC [b2215]

70. L-cysteine transport via diffusion (extracellular to periplasm)
   L-Cysteine [extracellular] <=> L-Cysteine [periplasm]
   Genes: phoE [b0241] or ompF [b0929] or ompN [b1377] or ompC [b2215]

71. cytidine transport via diffusion (extracellular to periplasm)
   Cytidine [extracellular] <=> Cytidine [periplasm]
   Genes: phoE [b0241] or ompF [b0929] or ompN [b1377] or ompC [b2215]

72. D-lactate transport via diffusion (extracellular to periplasm)
   D-Lactate [extracellular] <=> D-Lactate [periplasm]
   Genes: phoE [b0241] or ompF [b0929] or ompN [b1377] or ompC [b2215]

73. D-Alanine transport via diffusion (extracellular to periplasm)
   D-Alanine [extracellular] <=> D-Alanine [periplasm]
   Genes: phoE [b0241] or ompF [b0929] or ompN [b1377] or ompC [b2215]

74. dAMP transport via diffusion (extracellular to periplasm)
   dAMP [extracellular] <=> dAMP [periplasm]
   Genes: phoE [b0241] or ompF [b0929] or ompN [b1377] or ompC [b2215]

75. 1,5-Diaminopentane transport via diffusion (extracellular to periplasm)
   1,5-Diaminopentane [extracellular] <=> 1,5-Diaminopentane [periplasm]
   Genes: phoE [b0241] or ompF [b0929] or ompN [b1377] or ompC [b2215]

76. Decanoate transport via diffusion (extracellular to periplasm)
   Decanoate (n-C10:0) [extracellular] <=> Decanoate (n-C10:0) [periplasm]
   Genes: phoE [b0241] or ompF [b0929] or ompN [b1377] or ompC [b2215]

77. dCMP transport via diffusion (extracellular to periplasm)
   dCMP [extracellular] <=> dCMP [periplasm]
   Genes: phoE [b0241] or ompF [b0929] or ompN [b1377] or ompC [b2215]

78. 2-dehydro-3-deoxy-D-gluconate transport via diffusion (extracellular to periplasm)
   2-Dehydro-3-deoxy-D-gluconate [extracellular] <=> 2-Dehydro-3-deoxy-D-gluconate [periplasm]
   Genes: ompF [b0929] or ompN [b1377] or ompC [b2215] or phoE [b0241]

79. dGMP transport via diffusion (extracellular to periplasm)
   dGMP [extracellular] <=> dGMP [periplasm]
   Genes: phoE [b0241] or ompF [b0929] or ompN [b1377] or ompC [b2215]

80. deoxyguanosine transport via diffusion (extracellular to periplasm)
   Deoxyguanosine [extracellular] <=> Deoxyguanosine [periplasm]
   Genes: phoE [b0241] or ompF [b0929] or ompN [b1377] or ompC [b2215]

81. Dihydroxyacetone transport via diffusion (extracellular to periplasm)
   Dihydroxyacetone [extracellular] <=> Dihydroxyacetone [periplasm]
   Genes: phoE [b0241] or ompF [b0929] or ompN [b1377] or ompC [b2215]

82. dIMP transport via diffusion (extracellular to periplasm)
   dIMP [extracellular] <=> dIMP [periplasm]
   Genes: phoE [b0241] or ompF [b0929] or ompN [b1377] or ompC [b2215]

83. deoxyinosine transport via diffusion (extracellular to periplasm)
   Deoxyinosine [extracellular] <=> Deoxyinosine [periplasm]
   Genes: phoE [b0241] or ompF [b0929] or ompN [b1377] or ompC [b2215]

84. Dimethyl sulfoxide transport via diffusion (extracellular to periplasm)
   Dimethyl sulfoxide [extracellular] <=> Dimethyl sulfoxide [periplasm]
   Genes: phoE [b0241] or ompF [b0929] or ompN [b1377] or ompC [b2215]

85. Dimethyl sulfide transport via diffusion (extracellular to periplasm)
   Dimethyl sulfide [extracellular] <=> Dimethyl sulfide [periplasm]
   Genes: phoE [b0241] or ompF [b0929] or ompN [b1377] or ompC [b2215]

86. dopamine transport via diffusion (extracellular to periplasm)
   Dopamine [extracellular] <=> Dopamine [periplasm]
   Genes: phoE [b0241] or ompF [b0929] or ompN [b1377] or ompC [b2215]

87. Doxorubicin transport via diffusion (extracellular to periplasm)
   doxorubicin [extracellular] <=> doxorubicin [periplasm]
   Genes: ompN [b1377] or ompC [b2215] or ompF [b0929] or phoE [b0241]

88. D-serine transport via diffusion (extracellular to periplasm)
   D-Serine [extracellular] <=> D-Serine [periplasm]
   Genes: phoE [b0241] or ompF [b0929] or ompN [b1377] or ompC [b2215]

89. dTMP transport via diffusion (extracellular to periplasm)
   dTMP [extracellular] <=> dTMP [periplasm]
   Genes: phoE [b0241] or ompF [b0929] or ompN [b1377] or ompC [b2215]

90. dUMP transport via diffusion (extracellular to periplasm)
   dUMP [extracellular] <=> dUMP [periplasm]
   Genes: phoE [b0241] or ompF [b0929] or ompN [b1377] or ompC [b2215]

91. ethanolamine transport via diffusion (extracellular)
   Ethanolamine [extracellular] <=> Ethanolamine [periplasm]
   Genes: phoE [b0241] or ompF [b0929] or ompN [b1377] or ompC [b2215]

92. ethanesulfonate transport via diffusion (extracellular to periplasm)
   ethanesulfonate [extracellular] <=> ethanesulfonate [periplasm]
   Genes: phoE [b0241] or ompF [b0929] or ompN [b1377] or ompC [b2215]

93. ethanol transport via diffusion (extracellular to periplasm)
   Ethanol [extracellular] <=> Ethanol [periplasm]
   Genes: phoE [b0241] or ompF [b0929] or ompN [b1377] or ompC [b2215]

94. fructose 6-phosphate transport via diffusion (extracellular to periplasm)
   D-Fructose 6-phosphate [extracellular] <=> D-Fructose 6-phosphate [periplasm]
   Genes: phoE [b0241] or ompF [b0929] or ompN [b1377] or ompC [b2215]

95. formaldehyde transport via diffusion (extracellular to periplasm)
   Formaldehyde [extracellular] <=> Formaldehyde [periplasm]
   Genes: phoE [b0241] or ompF [b0929] or ompN [b1377] or ompC [b2215]

96. iron (II) transport via diffusion (extracellular to periplasm)
   Fe2+ [extracellular] <=> Fe2+ [periplasm]
   Genes: phoE [b0241] or ompF [b0929] or ompN [b1377] or ompC [b2215]

97. iron (III) transport via diffusion (extracellular to periplasm)
   Fe3+ [extracellular] <=> Fe3+ [periplasm]
   Genes: phoE [b0241] or ompF [b0929] or ompN [b1377] or ompC [b2215]

98. formate transport via diffusion (extracellular to periplasm)
   Formate [extracellular] <=> Formate [periplasm]
   Genes: phoE [b0241] or ompF [b0929] or ompN [b1377] or ompC [b2215]

99. fructoselysine transporter via diffusion (extracellular)
   fructoselysine [extracellular] <=> fructoselysine [periplasm]
   Genes: phoE [b0241] or ompF [b0929] or ompN [b1377] or ompC [b2215]

100. D-fructuronate transport via diffusion (extracellular)
   D-Fructuronate [extracellular] <=> D-Fructuronate [periplasm]
   Genes: phoE [b0241] or ompF [b0929] or ompN [b1377] or ompC [b2215]

101. D-fructose transport via diffusion (extracellular to periplasm)
   D-Fructose [extracellular] <=> D-Fructose [periplasm]
   Genes: phoE [b0241] or ompF [b0929] or ompN [b1377] or ompC [b2215]

102. L-fucose transport via diffusion (extracellular to periplasm)
   L-Fucose [extracellular] <=> L-Fucose [periplasm]
   Genes: phoE [b0241] or ompF [b0929] or ompN [b1377] or ompC [b2215]

103. Fumarate transport via diffusion (extracellular to periplasm)
   Fumarate [extracellular] <=> Fumarate [periplasm]
   Genes: phoE [b0241] or ompF [b0929] or ompN [b1377] or ompC [b2215]

104. Fusidic acid transport via diffusion (extracellular to periplasm)
   fusidic acid [extracellular] <=> fusidic acid [periplasm]
   Genes: ompN [b1377] or ompC [b2215] or ompF [b0929] or phoE [b0241]

105. D-glucose 1-phosphate transport via diffusion
   D-Glucose 1-phosphate [extracellular] <=> D-Glucose 1-phosphate [periplasm]
   Genes: phoE [b0241] or ompF [b0929] or ompN [b1377] or ompC [b2215]

106. glycero-3-phosphocholine transport via diffusion (extracellular to periplasm)
   sn-Glycero-3-phosphocholine [extracellular] <=> sn-Glycero-3-phosphocholine [periplasm]
   Genes: phoE [b0241] or ompF [b0929] or ompN [b1377] or ompC [b2215]

107. glycero-3-phosphoethanolamine transport via diffusion (extracellular to periplasm)
   sn-Glycero-3-phosphoethanolamine [extracellular] <=> sn-Glycero-3-phosphoethanolamine [periplasm]
   Genes: ompF [b0929] or ompN [b1377] or ompC [b2215] or phoE [b0241]

108. glycerophoglycerol transport via diffusion (extracellular to periplasm)
   Glycerophosphoglycerol [extracellular] <=> Glycerophosphoglycerol [periplasm]
   Genes: phoE [b0241] or ompF [b0929] or ompN [b1377] or ompC [b2215]

109. glycero-3-phospho-1-inositol transport via diffusion (extracellular to periplasm)
   sn-Glycero-3-phospho-1-inositol [extracellular] <=> sn-Glycero-3-phospho-1-inositol [periplasm]
   Genes: phoE [b0241] or ompF [b0929] or ompN [b1377] or ompC [b2215]

110. glycerophosphserine transport via diffusion (extracellular to periplasm)
   Glycerophosphoserine [extracellular] <=> Glycerophosphoserine [periplasm]
   Genes: phoE [b0241] or ompF [b0929] or ompN [b1377] or ompC [b2215]

111. glucose 6-phosphate transport via diffusion (extracellular to periplasm)
   D-Glucose 6-phosphate [extracellular] <=> D-Glucose 6-phosphate [periplasm]
   Genes: phoE [b0241] or ompF [b0929] or ompN [b1377] or ompC [b2215]

112. D-galactose 1-phosphate transport via diffusion (extracellular to periplasm)
   alpha-D-Galactose 1-phosphate [extracellular] <=> alpha-D-Galactose 1-phosphate [periplasm]
   Genes: phoE [b0241] or ompF [b0929] or ompN [b1377] or ompC [b2215]

113. beta D-galactose transport via diffusion (extracellular to periplasm)
   beta D-Galactose [extracellular] <=> beta D-Galactose [periplasm]
   Genes: phoE [b0241] or ompF [b0929] or ompN [b1377] or ompC [b2215]

114. L-galactonate transport via diffusion (extracellular to periplasm)
   L-Galactonate [extracellular] <=> L-Galactonate [periplasm]
   Genes: ompC [b2215] or ompN [b1377] or ompF [b0929] or phoE [b0241]

115. D-galactonate transport via diffusion (extracellular to periplasm)
   D-Galactonate [extracellular] <=> D-Galactonate [periplasm]
   Genes: phoE [b0241] or ompF [b0929] or ompN [b1377] or ompC [b2215]

116. D-galactarte transport via diffusion (extracellular to periplasm)
   D-Galactarate [extracellular] <=> D-Galactarate [periplasm]
   Genes: phoE [b0241] or ompF [b0929] or ompN [b1377] or ompC [b2215]

117. Galactitol transport via diffusion (extracellular to periplasm)
   Galactitol [extracellular] <=> Galactitol [periplasm]
   Genes: phoE [b0241] or ompF [b0929] or ompN [b1377] or ompC [b2215]

118. D-galacturonate transport via diffusion (extracellular to periplasm)
   D-Galacturonate [extracellular] <=> D-Galacturonate [periplasm]
   Genes: phoE [b0241] or ompF [b0929] or ompN [b1377] or ompC [b2215]

119. D-galactose transport via diffusion (extracellular to periplasm)
   D-Galactose [extracellular] <=> D-Galactose [periplasm]
   Genes: phoE [b0241] or ompF [b0929] or ompN [b1377] or ompC [b2215]

120. D-glucosamine 6-phosphate transport via diffusion (extracellular to periplasm)
   D-Glucosamine 6-phosphate [extracellular] <=> D-Glucosamine 6-phosphate [periplasm]
   Genes: phoE [b0241] or ompF [b0929] or ompN [b1377] or ompC [b2215]

121. D-glucosamine transport via diffusion (extracellular to periplasm)
   D-Glucosamine [extracellular] <=> D-Glucosamine [periplasm]
   Genes: phoE [b0241] or ompF [b0929] or ompN [b1377] or ompC [b2215]

122. gamma-butyrobetaine transport via diffusion (extracellular to periplasm)
   gamma-butyrobetaine [extracellular] <=> gamma-butyrobetaine [periplasm]
   Genes: phoE [b0241] or ompF [b0929] or ompN [b1377] or ompC [b2215]

123. GDP transport via diffusion (extracellular to periplasm)
   GDP [extracellular] <=> GDP [periplasm]
   Genes: ompN [b1377] or ompC [b2215] or ompF [b0929] or phoE [b0241]

124. D-gluconate transport via diffusion (extracellular to periplasm)
   D-Gluconate [extracellular] <=> D-Gluconate [periplasm]
   Genes: phoE [b0241] or ompF [b0929] or ompN [b1377] or ompC [b2215]

125. D-glucarate transport via diffusion (extracellular to periplasm)
   D-Glucarate [extracellular] <=> D-Glucarate [periplasm]
   Genes: phoE [b0241] or ompF [b0929] or ompN [b1377] or ompC [b2215]

126. D-glucuronate 1-phosphate transport via diffusion (extracellular to periplasm)
   D-Glucuronate 1-phosphate [extracellular] <=> D-Glucuronate 1-phosphate [periplasm]
   Genes: phoE [b0241] or ompF [b0929] or ompN [b1377] or ompC [b2215]

127. D-glucuronat transport via diffusion (extracellular to periplasm)
   D-Glucuronate [extracellular] <=> D-Glucuronate [periplasm]
   Genes: phoE [b0241] or ompF [b0929] or ompN [b1377] or ompC [b2215]

128. glucose transport via diffusion (extracellular to periplasm)
   D-Glucose [extracellular] <=> D-Glucose [periplasm]
   Genes: phoE [b0241] or ompF [b0929] or ompN [b1377] or ompC [b2215]

129. L-glutamine transport via diffusion (extracellular to periplasm)
   L-Glutamine [extracellular] <=> L-Glutamine [periplasm]
   Genes: phoE [b0241] or ompF [b0929] or ompN [b1377] or ompC [b2215]

130. L-glutamate transport via diffusion (extracellular to periplasm)
   L-Glutamate [extracellular] <=> L-Glutamate [periplasm]
   Genes: phoE [b0241] or ompF [b0929] or ompN [b1377] or ompC [b2215]

131. Glyceraldehyde transport via diffusion (extracellular to periplasm)
   D-Glyceraldehyde [extracellular] <=> D-Glyceraldehyde [periplasm]
   Genes: phoE [b0241] or ompF [b0929] or ompN [b1377] or ompC [b2215]

132. Glycine betaine transport via diffusion (extracellular to periplasm)
   Glycine betaine [extracellular] <=> Glycine betaine [periplasm]
   Genes: phoE [b0241] or ompF [b0929] or ompN [b1377] or ompC [b2215]

133. Glycerol-2-phosphate transport via diffusion (extracellular to periplasm)
   Glycerol 2-phosphate [extracellular] <=> Glycerol 2-phosphate [periplasm]
   Genes: ompC [b2215] or phoE [b0241] or ompF [b0929] or ompN [b1377]